KBase model GCF_000212675.2: Cofactor and Prosthetic Group Biosynthesis
Organism: Desulfocurvibacter africanus subsp. africanus str. Walvis Bay
5 reactions and 3 genes.
The model file names no subsystems; reactions are grouped by the subsystem or pathway that their identifiers have in BiGG, VMH, KEGG or MetaCyc, so a group may be only a fragment of its pathway.

1. Biotin synthase (rxn08180_c0), EC 2.8.1.6
   S-Adenosyl-L-methionine + S + Dethiobiotin => L-Methionine + H+ + BIOT + 5'-Deoxyadenosine  (cytosol)
   Genes: DESAF_RS11500

2. 2C-methyl-D-erythritol 2,4 cyclodiphosphate dehydratase (rxn05293_c0)
   NADH + H+ + 2-C-methyl-D-erythritol2-4-cyclodiphosphate => H2O + NAD + 1-Hydroxy-2-methyl-2-butenyl 4-diphosphate  (cytosol)
   Genes: DESAF_RS14830

3. Cobalt-precorrin-2 C(20)-methyltransferase (rxn04046_c0), EC 2.1.1.151
   S-Adenosyl-L-methionine + 2 H+ + Cobalt-precorrin 2 <=> S-Adenosyl-homocysteine + Cobalt-precorrin 3  (cytosol)
   Genes: DESAF_RS00770

4. thiazole phosphate synthesis (rxn09310_c0)
   ATP + L-Tyrosine + L-Cysteine + 1-deoxy-D-xylulose5-phosphate => H2O + CO2 + PPi + AMP + L-Alanine + 2 H+ + 4-Methyl-5--2-phosphoethyl-thiazole + 4-Hydroxy-benzylalcohol  (cytosol)

5. S-adenosylmethione:2-demethylmenaquinone methyltransferase (rxn10094_c0)
   S-Adenosyl-L-methionine + 2-Demethylmenaquinone 8 => S-Adenosyl-homocysteine + H+ + Menaquinone 8  (cytosol)

Genes: DESAF_RS11500, DESAF_RS14830, DESAF_RS00770